Cardiolipin Biosynthesis CL(10:0/21:0/24:0/a-25:0) (SMP0179071)

Organism: Homo sapiens
Category: Metabolite Pathway / Metabolic

Summary
Cardiolipin (CL) is an important component of the inner mitochondrial membrane where it constitutes about 20% of the total lipid composition. It is essential for the optimal function of numerous enzymes that are involved in mitochondrial energy metabolism (Wikipedia). Cardiolipin biosynthesis occurs mainly in the mitochondria, but there also exists an alternative synthesis route for CDP-diacylglycerol that takes place in the endoplasmic reticulum. This second route may supplement this pathway. All membrane-localized enzymes are coloured dark green in the image. First, dihydroxyacetone phosphate (or glycerone phosphate) from glycolysis is used by the cytosolic enzyme glycerol-3-phosphate dehydrogenase [NAD(+)] to synthesize sn-glycerol 3-phosphate. Second, the mitochondrial outer membrane enzyme glycerol-3-phosphate acyltransferase esterifies an acyl-group to the sn-1 position of sn-glycerol 3-phosphate to form 1-acyl-sn-glycerol 3-phosphate (lysophosphatidic acid or LPA). Third, the enzyme 1-acyl-sn-glycerol-3-phosphate acyltransferase converts LPA into phosphatidic acid (PA or 1,2-diacyl-sn-glycerol 3-phosphate) by esterifying an acyl-group to the sn-2 position of the glycerol backbone. PA is then transferred to the inner mitochondrial membrane to continue cardiolipin synthesis. Fourth, magnesium-dependent phosphatidate cytidylyltransferase catalyzes the conversion of PA into CDP-diacylglycerol. Fifth, CDP-diacylglycerol--glycerol-3-phosphate 3-phosphatidyltransferase synthesizes phosphatidylglycerophosphate (PGP). Sixth, phosphatidylglycerophosphatase and protein-tyrosine phosphatase dephosphorylates PGP to form phosphatidylglycerol (PG). Last, cardiolipin synthase catalyzes the synthesis of cardiolipin by transferring a phosphatidyl group from a second CDP-diacylglycerol to PG. It requires a divalent metal cation cofactor.

Reactions among these elements
1. Dihydroxyacetone phosphate + NADH => Glycerol 3-phosphate + NAD; catalyst: Glycerol-3-phosphate dehydrogenase [NAD(+)], cytoplasmic (GPD1)
2. Decanoyl-CoA + Glycerol 3-phosphate => Coenzyme A + LysoPA(10:0/0:0); catalyst: Glycerol-3-phosphate acyltransferase (GPAM), glycerol-3-phosphate acyltransferase
3. LysoPA(10:0/0:0) + Heneicosanoyl-CoA => Coenzyme A + PA(10:0/21:0); catalyst: 1-Acyl-sn-glycerol-3-phosphate acyltransferase epsilon

Proteins
Glycerol-3-phosphate dehydrogenase [NAD(+)], cytoplasmic (GPD1, P21695); 1-Acyl-sn-glycerol-3-phosphate acyltransferase epsilon (AGPAT5, Q9NUQ2); Phosphatidate cytidylyltransferase 2 (CDS2, O95674); CDP-diacylglycerol--glycerol-3-phosphate 3-phosphatidyltransferase, mitochondrial (PGS1, Q32NB8); Phosphatidylglycerophosphatase and protein-tyrosine phosphatase 1 (PTPMT1, Q8WUK0)

Metabolites
Cytidine monophosphate; Cytidine triphosphate; Decanoyl-CoA; Dihydroxyacetone phosphate; Glycerol 3-phosphate; Heneicosanoyl-CoA; LysoPA(10:0/0:0); NAD; NADH; PA(10:0/21:0); PG(16:0/16:0)

References
PMID 16678169, PMID 21173190, PMID 22409430, PMID 16460752, PMID 24549054, PMID 7772607, PMID 14702039, PMID 17974005